E_lenta (behzadk/ParaGEM): Butanoate metabolism
Organism: an organism or community that the file does not name
3 reactions and 2 genes.
The model file names no subsystems; reactions are grouped by the subsystem or pathway that their identifiers have in BiGG, VMH, KEGG or MetaCyc, so a group may be only a fragment of its pathway.

- NAD+ + R Acetoin → H+ + NADH + Diacetyl in the cytosol. Acetoin dehydrogenase (EC 1.1.1.303), encoded by ACV55294_1.
- NADP+ + R Acetoin → H+ + NADPH + Diacetyl in the cytosol. Acetoin dehydrogenase, encoded by ACV55294_1.
- CO2 + H2O ⇌ H+ + Bicarbonate in the cytosol. HCO3 equilibration reaction (EC 4.2.1.1), encoded by ACV54386_1 (can also be spontaneous).

Genes: ACV55294_1, ACV54386_1